# O-Antigen repeat unit biosynthesis - Methylomonas sp. LL1
KEGG pathway mell00542
Organism: Methylomonas sp. LL1 (Prokaryotes > Bacteria > other Gammaproteobacteria > Methylomonas)
Genes are placed on KEGG's reference pathway by orthology. The organism may not use every step.
Class: Metabolism > Glycan biosynthesis and metabolism

O-antigen is a repetitive glycan polymer synthesized as the most variable part in the lipopolysaccharide (LPS) biosynthesis (map00541). Structural diversity of O-antigen repeat units results from genetic diversity as summarized here for completely sequenced Escherichia coli genomes, many of which are for pathogenic strains.

Genes
- IVG45_18145: undecaprenyl/decaprenyl-phosphate alpha-N-acetylglucosaminyl 1-phosphate transferase [K02851; EC 2.7.8.33, 2.7.8.35]
